Translation in Lactococcus cremoris subsp. cremoris MG1363 (part 17 of 52)
Subsystem of pcLactis_Model (pcLactis), a genome-scale metabolic model of Lactococcus cremoris subsp. cremoris MG1363. It holds 2300 reactions and 6 genes.

reaction | equation | compartment | EC | gene rule | PMID
R_translation_termination_TU1G1R_2376_llmg_1961 | H2O + GTP C10H12N5O14P3 + TU1G1R_2376_llmg_1961_elongated => H+ + Phosphate + GDP C10H12N5O11P2 + llmg_1961_nascent | cytosol | - | RFRrf_UGA_Enzyme_c | -
R_translation_elongation_TU1G1R_2390_llmg_1970 | 6 A_charged_in_tRNA_Ala_GCA_elongated + 4 A_charged_in_tRNA_Ala_GCC_elongated + A_charged_in_tRNA_Ala_GCG_elongated + 7 A_charged_in_tRNA_Ala_GCU_elongated + C_charged_in_tRNA_Cys_UGC_elongated + 3 C_charged_in_tRNA_Cys_UGU_elongated + 2 D_charged_in_tRNA_Asp_GAC_elongated + 6 D_charged_in_tRNA_Asp_GAU_elongated + 11 E_charged_in_tRNA_Glu_GAA_elongated + E_charged_in_tRNA_Glu_GAG_elongated + 6 F_charged_in_tRNA_Phe_UUU_elongated + 6 G_charged_in_tRNA_Gly_GGA_elongated + 6 G_charged_in_tRNA_Gly_GGU_elongated + 5 H_charged_in_tRNA_His_CAU_elongated + 9 I_charged_in_tRNA_Ile_AUU_elongated + 8 K_charged_in_tRNA_Lys_AAA_elongated + 3 L_charged_in_tRNA_Leu_CUA_elongated + L_charged_in_tRNA_Leu_CUC_elongated + L_charged_in_tRNA_Leu_CUG_elongated + 4 L_charged_in_tRNA_Leu_CUU_elongated + 3 L_charged_in_tRNA_Leu_UUA_elongated + L_charged_in_tRNA_Leu_UUG_elongated + 4 charged_in_tRNA_Met_AUG_elongated + N_charged_in_tRNA_Asn_AAC_elongated + 5 N_charged_in_tRNA_Asn_AAU_elongated + 2 P_charged_in_tRNA_Pro_CCA_elongated + P_charged_in_tRNA_Pro_CCG_elongated + 3 Q_charged_in_tRNA_Gln_CAA_elongated + R_charged_in_tRNA_Arg_CGA_elongated + R_charged_in_tRNA_Arg_CGG_elongated + 3 R_charged_in_tRNA_Arg_CGU_elongated + S_charged_in_tRNA_Ser_AGC_elongated + S_charged_in_tRNA_Ser_AGU_elongated + 8 S_charged_in_tRNA_Ser_UCA_elongated + S_charged_in_tRNA_Ser_UCU_elongated + 6 T_charged_in_tRNA_Thr_ACA_elongated + 2 T_charged_in_tRNA_Thr_ACC_elongated + 4 T_charged_in_tRNA_Thr_ACU_elongated + 3 V_charged_in_tRNA_Val_GUA_elongated + 3 V_charged_in_tRNA_Val_GUC_elongated + 2 V_charged_in_tRNA_Val_GUG_elongated + 2 V_charged_in_tRNA_Val_GUU_elongated + W_charged_in_tRNA_Trp_UGG_elongated + Y_charged_in_tRNA_Tyr_UAU_elongated + TU1G1R_2390_llmg_1970_initiated => 151 H2O + TU1G1R_2390_llmg_1970_elongated | cytosol | - | ribosome_70S_c | -
R_translation_termination_TU1G1R_2390_llmg_1970 | H2O + GTP C10H12N5O14P3 + TU1G1R_2390_llmg_1970_elongated => H+ + Phosphate + GDP C10H12N5O11P2 + llmg_1970_nascent | cytosol | - | RFRrf_UAA_UAG_Enzyme_c | -
R_translation_elongation_TU1G1R_2402_llmg_1978 | 3 A_charged_in_tRNA_Ala_GCA_elongated + 3 A_charged_in_tRNA_Ala_GCC_elongated + 11 A_charged_in_tRNA_Ala_GCU_elongated + C_charged_in_tRNA_Cys_UGC_elongated + 3 D_charged_in_tRNA_Asp_GAC_elongated + 10 D_charged_in_tRNA_Asp_GAU_elongated + 18 E_charged_in_tRNA_Glu_GAA_elongated + 3 E_charged_in_tRNA_Glu_GAG_elongated + 12 F_charged_in_tRNA_Phe_UUU_elongated + 8 G_charged_in_tRNA_Gly_GGA_elongated + 2 G_charged_in_tRNA_Gly_GGC_elongated + 5 G_charged_in_tRNA_Gly_GGG_elongated + 3 G_charged_in_tRNA_Gly_GGU_elongated + 3 H_charged_in_tRNA_His_CAU_elongated + 3 I_charged_in_tRNA_Ile_AUA_elongated + I_charged_in_tRNA_Ile_AUC_elongated + 7 I_charged_in_tRNA_Ile_AUU_elongated + 20 K_charged_in_tRNA_Lys_AAA_elongated + 2 K_charged_in_tRNA_Lys_AAG_elongated + 2 L_charged_in_tRNA_Leu_CUA_elongated + L_charged_in_tRNA_Leu_CUC_elongated + L_charged_in_tRNA_Leu_CUG_elongated + 7 L_charged_in_tRNA_Leu_CUU_elongated + 10 L_charged_in_tRNA_Leu_UUA_elongated + 3 L_charged_in_tRNA_Leu_UUG_elongated + 14 charged_in_tRNA_Met_AUG_elongated + 10 N_charged_in_tRNA_Asn_AAU_elongated + 8 P_charged_in_tRNA_Pro_CCA_elongated + P_charged_in_tRNA_Pro_CCG_elongated + P_charged_in_tRNA_Pro_CCU_elongated + 9 Q_charged_in_tRNA_Gln_CAA_elongated + 3 Q_charged_in_tRNA_Gln_CAG_elongated + 3 R_charged_in_tRNA_Arg_AGA_elongated + R_charged_in_tRNA_Arg_AGG_elongated + R_charged_in_tRNA_Arg_CGC_elongated + 2 R_charged_in_tRNA_Arg_CGG_elongated + 5 S_charged_in_tRNA_Ser_UCA_elongated + S_charged_in_tRNA_Ser_UCG_elongated + 3 S_charged_in_tRNA_Ser_UCU_elongated + 5 T_charged_in_tRNA_Thr_ACA_elongated + T_charged_in_tRNA_Thr_ACC_elongated + 3 T_charged_in_tRNA_Thr_ACG_elongated + 4 T_charged_in_tRNA_Thr_ACU_elongated + 6 V_charged_in_tRNA_Val_GUA_elongated + 6 V_charged_in_tRNA_Val_GUC_elongated + V_charged_in_tRNA_Val_GUG_elongated + 9 V_charged_in_tRNA_Val_GUU_elongated + 4 Y_charged_in_tRNA_Tyr_UAU_elongated + TU1G1R_2402_llmg_1978_initiated => 243 H2O + TU1G1R_2402_llmg_1978_elongated | cytosol | - | ribosome_70S_c | -
R_translation_termination_TU1G1R_2402_llmg_1978 | H2O + GTP C10H12N5O14P3 + TU1G1R_2402_llmg_1978_elongated => H+ + Phosphate + GDP C10H12N5O11P2 + llmg_1978_nascent | cytosol | - | RFRrf_UAA_UAG_Enzyme_c | -
R_translation_elongation_TU1G1R_2420_llmg_1991 | 17 A_charged_in_tRNA_Ala_GCA_elongated + 3 A_charged_in_tRNA_Ala_GCC_elongated + 5 A_charged_in_tRNA_Ala_GCG_elongated + 13 A_charged_in_tRNA_Ala_GCU_elongated + 2 C_charged_in_tRNA_Cys_UGC_elongated + 6 C_charged_in_tRNA_Cys_UGU_elongated + 4 D_charged_in_tRNA_Asp_GAC_elongated + 15 D_charged_in_tRNA_Asp_GAU_elongated + 23 E_charged_in_tRNA_Glu_GAA_elongated + 3 E_charged_in_tRNA_Glu_GAG_elongated + F_charged_in_tRNA_Phe_UUC_elongated + 10 F_charged_in_tRNA_Phe_UUU_elongated + 14 G_charged_in_tRNA_Gly_GGA_elongated + 5 G_charged_in_tRNA_Gly_GGC_elongated + 2 G_charged_in_tRNA_Gly_GGG_elongated + 17 G_charged_in_tRNA_Gly_GGU_elongated + 4 H_charged_in_tRNA_His_CAU_elongated + 2 I_charged_in_tRNA_Ile_AUA_elongated + 7 I_charged_in_tRNA_Ile_AUC_elongated + 16 I_charged_in_tRNA_Ile_AUU_elongated + 21 K_charged_in_tRNA_Lys_AAA_elongated + 5 K_charged_in_tRNA_Lys_AAG_elongated + 2 L_charged_in_tRNA_Leu_CUA_elongated + L_charged_in_tRNA_Leu_CUC_elongated + L_charged_in_tRNA_Leu_CUG_elongated + 6 L_charged_in_tRNA_Leu_CUU_elongated + 6 L_charged_in_tRNA_Leu_UUA_elongated + 3 L_charged_in_tRNA_Leu_UUG_elongated + 8 charged_in_tRNA_Met_AUG_elongated + N_charged_in_tRNA_Asn_AAC_elongated + 11 N_charged_in_tRNA_Asn_AAU_elongated + 5 P_charged_in_tRNA_Pro_CCA_elongated + P_charged_in_tRNA_Pro_CCC_elongated + 2 P_charged_in_tRNA_Pro_CCG_elongated + 2 P_charged_in_tRNA_Pro_CCU_elongated + 8 Q_charged_in_tRNA_Gln_CAA_elongated + 2 R_charged_in_tRNA_Arg_AGA_elongated + R_charged_in_tRNA_Arg_CGA_elongated + 2 R_charged_in_tRNA_Arg_CGC_elongated + 3 R_charged_in_tRNA_Arg_CGG_elongated + 3 S_charged_in_tRNA_Ser_AGU_elongated + 4 S_charged_in_tRNA_Ser_UCA_elongated + S_charged_in_tRNA_Ser_UCC_elongated + 5 S_charged_in_tRNA_Ser_UCU_elongated + 5 T_charged_in_tRNA_Thr_ACA_elongated + T_charged_in_tRNA_Thr_ACC_elongated + 2 T_charged_in_tRNA_Thr_ACG_elongated + 7 T_charged_in_tRNA_Thr_ACU_elongated + 6 V_charged_in_tRNA_Val_GUA_elongated + 11 V_charged_in_tRNA_Val_GUC_elongated + 4 V_charged_in_tRNA_Val_GUG_elongated + 20 V_charged_in_tRNA_Val_GUU_elongated + 2 W_charged_in_tRNA_Trp_UGG_elongated + 3 Y_charged_in_tRNA_Tyr_UAC_elongated + 5 Y_charged_in_tRNA_Tyr_UAU_elongated + TU1G1R_2420_llmg_1991_initiated => 339 H2O + TU1G1R_2420_llmg_1991_elongated | cytosol | - | ribosome_70S_c | -
R_translation_termination_TU1G1R_2420_llmg_1991 | H2O + GTP C10H12N5O14P3 + TU1G1R_2420_llmg_1991_elongated => H+ + Phosphate + GDP C10H12N5O11P2 + llmg_1991_nascent | cytosol | - | RFRrf_UAA_UAG_Enzyme_c | -
R_translation_elongation_TU1G1R_244_llmg_0171 | 3 A_charged_in_tRNA_Ala_GCA_elongated + 6 A_charged_in_tRNA_Ala_GCC_elongated + 4 A_charged_in_tRNA_Ala_GCG_elongated + 13 A_charged_in_tRNA_Ala_GCU_elongated + C_charged_in_tRNA_Cys_UGC_elongated + 2 C_charged_in_tRNA_Cys_UGU_elongated + 7 D_charged_in_tRNA_Asp_GAC_elongated + 23 D_charged_in_tRNA_Asp_GAU_elongated + 20 E_charged_in_tRNA_Glu_GAA_elongated + 3 E_charged_in_tRNA_Glu_GAG_elongated + 7 F_charged_in_tRNA_Phe_UUC_elongated + 11 F_charged_in_tRNA_Phe_UUU_elongated + 7 G_charged_in_tRNA_Gly_GGA_elongated + 8 G_charged_in_tRNA_Gly_GGC_elongated + 3 G_charged_in_tRNA_Gly_GGG_elongated + 11 G_charged_in_tRNA_Gly_GGU_elongated + H_charged_in_tRNA_His_CAC_elongated + 7 H_charged_in_tRNA_His_CAU_elongated + 2 I_charged_in_tRNA_Ile_AUA_elongated + 5 I_charged_in_tRNA_Ile_AUC_elongated + 24 I_charged_in_tRNA_Ile_AUU_elongated + 16 K_charged_in_tRNA_Lys_AAA_elongated + 7 K_charged_in_tRNA_Lys_AAG_elongated + 3 L_charged_in_tRNA_Leu_CUC_elongated + 5 L_charged_in_tRNA_Leu_CUG_elongated + 14 L_charged_in_tRNA_Leu_CUU_elongated + 11 L_charged_in_tRNA_Leu_UUA_elongated + 9 L_charged_in_tRNA_Leu_UUG_elongated + 13 charged_in_tRNA_Met_AUG_elongated + 2 N_charged_in_tRNA_Asn_AAC_elongated + 17 N_charged_in_tRNA_Asn_AAU_elongated + 7 P_charged_in_tRNA_Pro_CCA_elongated + 3 P_charged_in_tRNA_Pro_CCG_elongated + 8 P_charged_in_tRNA_Pro_CCU_elongated + 10 Q_charged_in_tRNA_Gln_CAA_elongated + 6 Q_charged_in_tRNA_Gln_CAG_elongated + 4 R_charged_in_tRNA_Arg_AGA_elongated + 4 R_charged_in_tRNA_Arg_CGA_elongated + 2 R_charged_in_tRNA_Arg_CGC_elongated + 2 R_charged_in_tRNA_Arg_CGG_elongated + 8 R_charged_in_tRNA_Arg_CGU_elongated + 5 S_charged_in_tRNA_Ser_AGC_elongated + S_charged_in_tRNA_Ser_AGU_elongated + 7 S_charged_in_tRNA_Ser_UCA_elongated + S_charged_in_tRNA_Ser_UCC_elongated + 4 S_charged_in_tRNA_Ser_UCG_elongated + 7 S_charged_in_tRNA_Ser_UCU_elongated + 3 T_charged_in_tRNA_Thr_ACA_elongated + T_charged_in_tRNA_Thr_ACC_elongated + 3 T_charged_in_tRNA_Thr_ACG_elongated + 4 T_charged_in_tRNA_Thr_ACU_elongated + V_charged_in_tRNA_Val_GUA_elongated + 7 V_charged_in_tRNA_Val_GUC_elongated + 7 V_charged_in_tRNA_Val_GUG_elongated + 14 V_charged_in_tRNA_Val_GUU_elongated + 5 W_charged_in_tRNA_Trp_UGG_elongated + Y_charged_in_tRNA_Tyr_UAC_elongated + 13 Y_charged_in_tRNA_Tyr_UAU_elongated + TU1G1R_244_llmg_0171_initiated => 403 H2O + TU1G1R_244_llmg_0171_elongated | cytosol | - | ribosome_70S_c | -
R_translation_termination_TU1G1R_244_llmg_0171 | H2O + GTP C10H12N5O14P3 + TU1G1R_244_llmg_0171_elongated => H+ + Phosphate + GDP C10H12N5O11P2 + llmg_0171_nascent | cytosol | - | RFRrf_UAA_UAG_Enzyme_c | -
R_translation_elongation_TU1G1R_2462_llmg_2035 | 12 A_charged_in_tRNA_Ala_GCA_elongated + 10 A_charged_in_tRNA_Ala_GCC_elongated + 3 A_charged_in_tRNA_Ala_GCG_elongated + 20 A_charged_in_tRNA_Ala_GCU_elongated + 2 C_charged_in_tRNA_Cys_UGC_elongated + C_charged_in_tRNA_Cys_UGU_elongated + 10 D_charged_in_tRNA_Asp_GAC_elongated + 28 D_charged_in_tRNA_Asp_GAU_elongated + 45 E_charged_in_tRNA_Glu_GAA_elongated + 4 E_charged_in_tRNA_Glu_GAG_elongated + 2 F_charged_in_tRNA_Phe_UUC_elongated + 15 F_charged_in_tRNA_Phe_UUU_elongated + 22 G_charged_in_tRNA_Gly_GGA_elongated + 3 G_charged_in_tRNA_Gly_GGC_elongated + 7 G_charged_in_tRNA_Gly_GGG_elongated + 23 G_charged_in_tRNA_Gly_GGU_elongated + H_charged_in_tRNA_His_CAC_elongated + 8 H_charged_in_tRNA_His_CAU_elongated + 5 I_charged_in_tRNA_Ile_AUA_elongated + 15 I_charged_in_tRNA_Ile_AUC_elongated + 30 I_charged_in_tRNA_Ile_AUU_elongated + 35 K_charged_in_tRNA_Lys_AAA_elongated + 7 K_charged_in_tRNA_Lys_AAG_elongated + 3 L_charged_in_tRNA_Leu_CUA_elongated + 10 L_charged_in_tRNA_Leu_CUC_elongated + L_charged_in_tRNA_Leu_CUG_elongated + 15 L_charged_in_tRNA_Leu_CUU_elongated + 8 L_charged_in_tRNA_Leu_UUA_elongated + 18 L_charged_in_tRNA_Leu_UUG_elongated + 21 charged_in_tRNA_Met_AUG_elongated + 2 N_charged_in_tRNA_Asn_AAC_elongated + 23 N_charged_in_tRNA_Asn_AAU_elongated + 18 P_charged_in_tRNA_Pro_CCA_elongated + 2 P_charged_in_tRNA_Pro_CCG_elongated + 9 P_charged_in_tRNA_Pro_CCU_elongated + 23 Q_charged_in_tRNA_Gln_CAA_elongated + Q_charged_in_tRNA_Gln_CAG_elongated + R_charged_in_tRNA_Arg_AGA_elongated + 6 R_charged_in_tRNA_Arg_CGA_elongated + 9 R_charged_in_tRNA_Arg_CGC_elongated + 2 R_charged_in_tRNA_Arg_CGG_elongated + 17 R_charged_in_tRNA_Arg_CGU_elongated + 4 S_charged_in_tRNA_Ser_AGC_elongated + 3 S_charged_in_tRNA_Ser_AGU_elongated + 15 S_charged_in_tRNA_Ser_UCA_elongated + 2 S_charged_in_tRNA_Ser_UCC_elongated + 2 S_charged_in_tRNA_Ser_UCG_elongated + 7 S_charged_in_tRNA_Ser_UCU_elongated + 16 T_charged_in_tRNA_Thr_ACA_elongated + 5 T_charged_in_tRNA_Thr_ACC_elongated + 5 T_charged_in_tRNA_Thr_ACG_elongated + 12 T_charged_in_tRNA_Thr_ACU_elongated + 6 V_charged_in_tRNA_Val_GUA_elongated + 5 V_charged_in_tRNA_Val_GUC_elongated + 4 V_charged_in_tRNA_Val_GUG_elongated + 17 V_charged_in_tRNA_Val_GUU_elongated + 3 W_charged_in_tRNA_Trp_UGG_elongated + 6 Y_charged_in_tRNA_Tyr_UAC_elongated + 15 Y_charged_in_tRNA_Tyr_UAU_elongated + TU1G1R_2462_llmg_2035_initiated => 624 H2O + TU1G1R_2462_llmg_2035_elongated | cytosol | - | ribosome_70S_c | -
R_translation_termination_TU1G1R_2462_llmg_2035 | H2O + GTP C10H12N5O14P3 + TU1G1R_2462_llmg_2035_elongated => H+ + Phosphate + GDP C10H12N5O11P2 + llmg_2035_nascent | cytosol | - | RFRrf_UAA_UAG_Enzyme_c | -
R_translation_elongation_TU1G1R_2468_llmg_2040 | 15 A_charged_in_tRNA_Ala_GCA_elongated + 5 A_charged_in_tRNA_Ala_GCC_elongated + 4 A_charged_in_tRNA_Ala_GCG_elongated + 16 A_charged_in_tRNA_Ala_GCU_elongated + C_charged_in_tRNA_Cys_UGC_elongated + C_charged_in_tRNA_Cys_UGU_elongated + 5 D_charged_in_tRNA_Asp_GAC_elongated + 30 D_charged_in_tRNA_Asp_GAU_elongated + 36 E_charged_in_tRNA_Glu_GAA_elongated + 5 E_charged_in_tRNA_Glu_GAG_elongated + 8 F_charged_in_tRNA_Phe_UUC_elongated + 18 F_charged_in_tRNA_Phe_UUU_elongated + 14 G_charged_in_tRNA_Gly_GGA_elongated + G_charged_in_tRNA_Gly_GGC_elongated + 3 G_charged_in_tRNA_Gly_GGG_elongated + 7 G_charged_in_tRNA_Gly_GGU_elongated + 2 H_charged_in_tRNA_His_CAC_elongated + 8 H_charged_in_tRNA_His_CAU_elongated + 4 I_charged_in_tRNA_Ile_AUA_elongated + 5 I_charged_in_tRNA_Ile_AUC_elongated + 18 I_charged_in_tRNA_Ile_AUU_elongated + 26 K_charged_in_tRNA_Lys_AAA_elongated + 3 K_charged_in_tRNA_Lys_AAG_elongated + L_charged_in_tRNA_Leu_CUA_elongated + L_charged_in_tRNA_Leu_CUG_elongated + 8 L_charged_in_tRNA_Leu_CUU_elongated + 13 L_charged_in_tRNA_Leu_UUA_elongated + 10 L_charged_in_tRNA_Leu_UUG_elongated + 8 charged_in_tRNA_Met_AUG_elongated + 3 N_charged_in_tRNA_Asn_AAC_elongated + 22 N_charged_in_tRNA_Asn_AAU_elongated + 3 P_charged_in_tRNA_Pro_CCA_elongated + 4 P_charged_in_tRNA_Pro_CCG_elongated + 3 P_charged_in_tRNA_Pro_CCU_elongated + 12 Q_charged_in_tRNA_Gln_CAA_elongated + 2 Q_charged_in_tRNA_Gln_CAG_elongated + 6 R_charged_in_tRNA_Arg_AGA_elongated + 3 R_charged_in_tRNA_Arg_CGA_elongated + 2 R_charged_in_tRNA_Arg_CGC_elongated + 2 R_charged_in_tRNA_Arg_CGG_elongated + 7 R_charged_in_tRNA_Arg_CGU_elongated + S_charged_in_tRNA_Ser_AGC_elongated + 5 S_charged_in_tRNA_Ser_AGU_elongated + 8 S_charged_in_tRNA_Ser_UCA_elongated + 2 S_charged_in_tRNA_Ser_UCC_elongated + 3 S_charged_in_tRNA_Ser_UCG_elongated + 6 S_charged_in_tRNA_Ser_UCU_elongated + 9 T_charged_in_tRNA_Thr_ACA_elongated + T_charged_in_tRNA_Thr_ACC_elongated + 3 T_charged_in_tRNA_Thr_ACG_elongated + 10 T_charged_in_tRNA_Thr_ACU_elongated + 3 V_charged_in_tRNA_Val_GUA_elongated + 9 V_charged_in_tRNA_Val_GUC_elongated + 3 V_charged_in_tRNA_Val_GUG_elongated + 15 V_charged_in_tRNA_Val_GUU_elongated + 7 W_charged_in_tRNA_Trp_UGG_elongated + 4 Y_charged_in_tRNA_Tyr_UAC_elongated + 13 Y_charged_in_tRNA_Tyr_UAU_elongated + TU1G1R_2468_llmg_2040_initiated => 447 H2O + TU1G1R_2468_llmg_2040_elongated | cytosol | - | ribosome_70S_c | -
R_translation_termination_TU1G1R_2468_llmg_2040 | H2O + GTP C10H12N5O14P3 + TU1G1R_2468_llmg_2040_elongated => H+ + Phosphate + GDP C10H12N5O11P2 + llmg_2040_nascent | cytosol | - | RFRrf_UAA_UAG_Enzyme_c | -
R_translation_elongation_TU1G1R_2482_llmg_2053 | 25 A_charged_in_tRNA_Ala_GCA_elongated + 12 A_charged_in_tRNA_Ala_GCC_elongated + 7 A_charged_in_tRNA_Ala_GCG_elongated + 24 A_charged_in_tRNA_Ala_GCU_elongated + C_charged_in_tRNA_Cys_UGC_elongated + 4 C_charged_in_tRNA_Cys_UGU_elongated + 21 D_charged_in_tRNA_Asp_GAC_elongated + 45 D_charged_in_tRNA_Asp_GAU_elongated + 69 E_charged_in_tRNA_Glu_GAA_elongated + 11 E_charged_in_tRNA_Glu_GAG_elongated + 19 F_charged_in_tRNA_Phe_UUC_elongated + 26 F_charged_in_tRNA_Phe_UUU_elongated + 22 G_charged_in_tRNA_Gly_GGA_elongated + 3 G_charged_in_tRNA_Gly_GGC_elongated + 3 G_charged_in_tRNA_Gly_GGG_elongated + 24 G_charged_in_tRNA_Gly_GGU_elongated + 4 H_charged_in_tRNA_His_CAC_elongated + 14 H_charged_in_tRNA_His_CAU_elongated + I_charged_in_tRNA_Ile_AUA_elongated + 15 I_charged_in_tRNA_Ile_AUC_elongated + 35 I_charged_in_tRNA_Ile_AUU_elongated + 63 K_charged_in_tRNA_Lys_AAA_elongated + 4 K_charged_in_tRNA_Lys_AAG_elongated + 2 L_charged_in_tRNA_Leu_CUA_elongated + 7 L_charged_in_tRNA_Leu_CUC_elongated + 2 L_charged_in_tRNA_Leu_CUG_elongated + 34 L_charged_in_tRNA_Leu_CUU_elongated + 13 L_charged_in_tRNA_Leu_UUA_elongated + 22 L_charged_in_tRNA_Leu_UUG_elongated + 22 charged_in_tRNA_Met_AUG_elongated + 11 N_charged_in_tRNA_Asn_AAC_elongated + 28 N_charged_in_tRNA_Asn_AAU_elongated + 34 P_charged_in_tRNA_Pro_CCA_elongated + 2 P_charged_in_tRNA_Pro_CCC_elongated + 2 P_charged_in_tRNA_Pro_CCG_elongated + 10 P_charged_in_tRNA_Pro_CCU_elongated + 20 Q_charged_in_tRNA_Gln_CAA_elongated + R_charged_in_tRNA_Arg_AGA_elongated + R_charged_in_tRNA_Arg_CGA_elongated + 7 R_charged_in_tRNA_Arg_CGC_elongated + 32 R_charged_in_tRNA_Arg_CGU_elongated + S_charged_in_tRNA_Ser_AGC_elongated + 10 S_charged_in_tRNA_Ser_AGU_elongated + 32 S_charged_in_tRNA_Ser_UCA_elongated + S_charged_in_tRNA_Ser_UCG_elongated + 12 S_charged_in_tRNA_Ser_UCU_elongated + 19 T_charged_in_tRNA_Thr_ACA_elongated + 2 T_charged_in_tRNA_Thr_ACC_elongated + 3 T_charged_in_tRNA_Thr_ACG_elongated + 19 T_charged_in_tRNA_Thr_ACU_elongated + 20 V_charged_in_tRNA_Val_GUA_elongated + 8 V_charged_in_tRNA_Val_GUC_elongated + 9 V_charged_in_tRNA_Val_GUG_elongated + 32 V_charged_in_tRNA_Val_GUU_elongated + 22 W_charged_in_tRNA_Trp_UGG_elongated + 9 Y_charged_in_tRNA_Tyr_UAC_elongated + 30 Y_charged_in_tRNA_Tyr_UAU_elongated + TU1G1R_2482_llmg_2053_initiated => 931 H2O + TU1G1R_2482_llmg_2053_elongated | cytosol | - | ribosome_70S_c | -
R_translation_termination_TU1G1R_2482_llmg_2053 | H2O + GTP C10H12N5O14P3 + TU1G1R_2482_llmg_2053_elongated => H+ + Phosphate + GDP C10H12N5O11P2 + llmg_2053_nascent | cytosol | - | RFRrf_UAA_UAG_Enzyme_c | -
R_translation_elongation_TU1G1R_24_llmg_0022 | 20 A_charged_in_tRNA_Ala_GCA_elongated + 8 A_charged_in_tRNA_Ala_GCC_elongated + 12 A_charged_in_tRNA_Ala_GCG_elongated + 27 A_charged_in_tRNA_Ala_GCU_elongated + C_charged_in_tRNA_Cys_UGC_elongated + C_charged_in_tRNA_Cys_UGU_elongated + 5 D_charged_in_tRNA_Asp_GAC_elongated + 20 D_charged_in_tRNA_Asp_GAU_elongated + 17 E_charged_in_tRNA_Glu_GAA_elongated + 5 E_charged_in_tRNA_Glu_GAG_elongated + 7 F_charged_in_tRNA_Phe_UUC_elongated + 27 F_charged_in_tRNA_Phe_UUU_elongated + 17 G_charged_in_tRNA_Gly_GGA_elongated + 9 G_charged_in_tRNA_Gly_GGC_elongated + 7 G_charged_in_tRNA_Gly_GGG_elongated + 25 G_charged_in_tRNA_Gly_GGU_elongated + 2 H_charged_in_tRNA_His_CAC_elongated + 10 H_charged_in_tRNA_His_CAU_elongated + 6 I_charged_in_tRNA_Ile_AUA_elongated + 9 I_charged_in_tRNA_Ile_AUC_elongated + 42 I_charged_in_tRNA_Ile_AUU_elongated + 28 K_charged_in_tRNA_Lys_AAA_elongated + 4 K_charged_in_tRNA_Lys_AAG_elongated + 3 L_charged_in_tRNA_Leu_CUA_elongated + L_charged_in_tRNA_Leu_CUC_elongated + L_charged_in_tRNA_Leu_CUG_elongated + 18 L_charged_in_tRNA_Leu_CUU_elongated + 25 L_charged_in_tRNA_Leu_UUA_elongated + 8 L_charged_in_tRNA_Leu_UUG_elongated + 24 charged_in_tRNA_Met_AUG_elongated + 7 N_charged_in_tRNA_Asn_AAC_elongated + 27 N_charged_in_tRNA_Asn_AAU_elongated + 7 P_charged_in_tRNA_Pro_CCA_elongated + 4 P_charged_in_tRNA_Pro_CCC_elongated + P_charged_in_tRNA_Pro_CCG_elongated + 16 P_charged_in_tRNA_Pro_CCU_elongated + 9 Q_charged_in_tRNA_Gln_CAA_elongated + 4 Q_charged_in_tRNA_Gln_CAG_elongated + 5 R_charged_in_tRNA_Arg_AGA_elongated + 3 R_charged_in_tRNA_Arg_CGA_elongated + 2 R_charged_in_tRNA_Arg_CGU_elongated + 3 S_charged_in_tRNA_Ser_AGC_elongated + 7 S_charged_in_tRNA_Ser_AGU_elongated + 10 S_charged_in_tRNA_Ser_UCA_elongated + S_charged_in_tRNA_Ser_UCC_elongated + 4 S_charged_in_tRNA_Ser_UCG_elongated + 18 S_charged_in_tRNA_Ser_UCU_elongated + 9 T_charged_in_tRNA_Thr_ACA_elongated + 3 T_charged_in_tRNA_Thr_ACC_elongated + 4 T_charged_in_tRNA_Thr_ACG_elongated + 11 T_charged_in_tRNA_Thr_ACU_elongated + 11 V_charged_in_tRNA_Val_GUA_elongated + 14 V_charged_in_tRNA_Val_GUC_elongated + 7 V_charged_in_tRNA_Val_GUG_elongated + 18 V_charged_in_tRNA_Val_GUU_elongated + 4 W_charged_in_tRNA_Trp_UGG_elongated + 3 Y_charged_in_tRNA_Tyr_UAC_elongated + 5 Y_charged_in_tRNA_Tyr_UAU_elongated + TU1G1R_24_llmg_0022_initiated => 606 H2O + TU1G1R_24_llmg_0022_elongated | cytosol | - | ribosome_70S_c | -
R_translation_termination_TU1G1R_24_llmg_0022 | H2O + GTP C10H12N5O14P3 + TU1G1R_24_llmg_0022_elongated => H+ + Phosphate + GDP C10H12N5O11P2 + llmg_0022_nascent | cytosol | - | RFRrf_UAA_UAG_Enzyme_c | -
R_translation_elongation_TU1G1R_2590_llmg_2167 | 15 A_charged_in_tRNA_Ala_GCA_elongated + A_charged_in_tRNA_Ala_GCC_elongated + 2 A_charged_in_tRNA_Ala_GCG_elongated + 20 A_charged_in_tRNA_Ala_GCU_elongated + C_charged_in_tRNA_Cys_UGC_elongated + 3 C_charged_in_tRNA_Cys_UGU_elongated + 7 D_charged_in_tRNA_Asp_GAC_elongated + 9 D_charged_in_tRNA_Asp_GAU_elongated + 26 E_charged_in_tRNA_Glu_GAA_elongated + E_charged_in_tRNA_Glu_GAG_elongated + 8 F_charged_in_tRNA_Phe_UUC_elongated + 4 F_charged_in_tRNA_Phe_UUU_elongated + 3 G_charged_in_tRNA_Gly_GGA_elongated + 2 G_charged_in_tRNA_Gly_GGC_elongated + 24 G_charged_in_tRNA_Gly_GGU_elongated + 8 H_charged_in_tRNA_His_CAC_elongated + 2 H_charged_in_tRNA_His_CAU_elongated + 16 I_charged_in_tRNA_Ile_AUC_elongated + 7 I_charged_in_tRNA_Ile_AUU_elongated + 19 K_charged_in_tRNA_Lys_AAA_elongated + 2 K_charged_in_tRNA_Lys_AAG_elongated + 4 L_charged_in_tRNA_Leu_CUC_elongated + 13 L_charged_in_tRNA_Leu_CUU_elongated + 6 L_charged_in_tRNA_Leu_UUG_elongated + 8 charged_in_tRNA_Met_AUG_elongated + 12 N_charged_in_tRNA_Asn_AAC_elongated + 3 N_charged_in_tRNA_Asn_AAU_elongated + 6 P_charged_in_tRNA_Pro_CCA_elongated + 4 P_charged_in_tRNA_Pro_CCU_elongated + 5 Q_charged_in_tRNA_Gln_CAA_elongated + R_charged_in_tRNA_Arg_AGA_elongated + R_charged_in_tRNA_Arg_CGC_elongated + 4 R_charged_in_tRNA_Arg_CGU_elongated + 9 S_charged_in_tRNA_Ser_UCA_elongated + 2 S_charged_in_tRNA_Ser_UCU_elongated + 2 T_charged_in_tRNA_Thr_ACA_elongated + 7 T_charged_in_tRNA_Thr_ACU_elongated + 6 V_charged_in_tRNA_Val_GUA_elongated + V_charged_in_tRNA_Val_GUG_elongated + 15 V_charged_in_tRNA_Val_GUU_elongated + 2 W_charged_in_tRNA_Trp_UGG_elongated + 6 Y_charged_in_tRNA_Tyr_UAC_elongated + TU1G1R_2590_llmg_2167_initiated => 297 H2O + TU1G1R_2590_llmg_2167_elongated | cytosol | - | ribosome_70S_c | -
R_translation_termination_TU1G1R_2590_llmg_2167 | H2O + GTP C10H12N5O14P3 + TU1G1R_2590_llmg_2167_elongated => H+ + Phosphate + GDP C10H12N5O11P2 + llmg_2167_nascent | cytosol | - | RFRrf_UAA_UAG_Enzyme_c | -
R_translation_elongation_TU1G1R_2596_llmg_2169 | 20 A_charged_in_tRNA_Ala_GCA_elongated + 11 A_charged_in_tRNA_Ala_GCC_elongated + 2 A_charged_in_tRNA_Ala_GCG_elongated + 14 A_charged_in_tRNA_Ala_GCU_elongated + C_charged_in_tRNA_Cys_UGC_elongated + C_charged_in_tRNA_Cys_UGU_elongated + 19 D_charged_in_tRNA_Asp_GAC_elongated + 25 D_charged_in_tRNA_Asp_GAU_elongated + 58 E_charged_in_tRNA_Glu_GAA_elongated + 4 E_charged_in_tRNA_Glu_GAG_elongated + 12 F_charged_in_tRNA_Phe_UUC_elongated + 18 F_charged_in_tRNA_Phe_UUU_elongated + 12 G_charged_in_tRNA_Gly_GGA_elongated + 8 G_charged_in_tRNA_Gly_GGC_elongated + 2 G_charged_in_tRNA_Gly_GGG_elongated + 20 G_charged_in_tRNA_Gly_GGU_elongated + 9 H_charged_in_tRNA_His_CAC_elongated + 14 H_charged_in_tRNA_His_CAU_elongated + 2 I_charged_in_tRNA_Ile_AUA_elongated + 14 I_charged_in_tRNA_Ile_AUC_elongated + 33 I_charged_in_tRNA_Ile_AUU_elongated + 39 K_charged_in_tRNA_Lys_AAA_elongated + 4 K_charged_in_tRNA_Lys_AAG_elongated + L_charged_in_tRNA_Leu_CUA_elongated + 11 L_charged_in_tRNA_Leu_CUC_elongated + L_charged_in_tRNA_Leu_CUG_elongated + 22 L_charged_in_tRNA_Leu_CUU_elongated + 4 L_charged_in_tRNA_Leu_UUA_elongated + 4 L_charged_in_tRNA_Leu_UUG_elongated + 22 charged_in_tRNA_Met_AUG_elongated + 12 N_charged_in_tRNA_Asn_AAC_elongated + 16 N_charged_in_tRNA_Asn_AAU_elongated + 18 P_charged_in_tRNA_Pro_CCA_elongated + P_charged_in_tRNA_Pro_CCC_elongated + 3 P_charged_in_tRNA_Pro_CCG_elongated + 3 P_charged_in_tRNA_Pro_CCU_elongated + 22 Q_charged_in_tRNA_Gln_CAA_elongated + 2 Q_charged_in_tRNA_Gln_CAG_elongated + 2 R_charged_in_tRNA_Arg_CGA_elongated + 3 R_charged_in_tRNA_Arg_CGC_elongated + 27 R_charged_in_tRNA_Arg_CGU_elongated + 5 S_charged_in_tRNA_Ser_AGC_elongated + 5 S_charged_in_tRNA_Ser_AGU_elongated + 16 S_charged_in_tRNA_Ser_UCA_elongated + S_charged_in_tRNA_Ser_UCG_elongated + 2 S_charged_in_tRNA_Ser_UCU_elongated + 19 T_charged_in_tRNA_Thr_ACA_elongated + 2 T_charged_in_tRNA_Thr_ACG_elongated + 10 T_charged_in_tRNA_Thr_ACU_elongated + 6 V_charged_in_tRNA_Val_GUA_elongated + 10 V_charged_in_tRNA_Val_GUC_elongated + 4 V_charged_in_tRNA_Val_GUG_elongated + 14 V_charged_in_tRNA_Val_GUU_elongated + 8 W_charged_in_tRNA_Trp_UGG_elongated + 17 Y_charged_in_tRNA_Tyr_UAC_elongated + 10 Y_charged_in_tRNA_Tyr_UAU_elongated + TU1G1R_2596_llmg_2169_initiated => 645 H2O + TU1G1R_2596_llmg_2169_elongated | cytosol | - | ribosome_70S_c | -
R_translation_termination_TU1G1R_2596_llmg_2169 | H2O + GTP C10H12N5O14P3 + TU1G1R_2596_llmg_2169_elongated => H+ + Phosphate + GDP C10H12N5O11P2 + llmg_2169_nascent | cytosol | - | RFRrf_UAA_UAG_Enzyme_c | -
R_Activate_C_charged_in_tRNA_Cys_UGU | H2O + GTP C10H12N5O14P3 + C_charged_in_tRNA_Cys_UGU => H+ + Phosphate + GDP C10H12N5O11P2 + C_charged_in_tRNA_Cys_UGU_activated | cytosol | - | EF_Tu_EF_Ts_Complex_Enzyme_c | -
R_Elongate_C_charged_in_tRNA_Cys_UGU | H2O + GTP C10H12N5O14P3 + C_charged_in_tRNA_Cys_UGU_activated => H+ + Phosphate + GDP C10H12N5O11P2 + C_charged_in_tRNA_Cys_UGU_elongated | cytosol | - | EF_G_Enzyme_c | -
R_translation_elongation_TU1G1R_1766_llmg_1465 | 6 A_charged_in_tRNA_Ala_GCA_elongated + 6 A_charged_in_tRNA_Ala_GCC_elongated + 5 A_charged_in_tRNA_Ala_GCG_elongated + 18 A_charged_in_tRNA_Ala_GCU_elongated + 4 C_charged_in_tRNA_Cys_UGU_elongated + 7 D_charged_in_tRNA_Asp_GAC_elongated + 10 D_charged_in_tRNA_Asp_GAU_elongated + 27 E_charged_in_tRNA_Glu_GAA_elongated + 6 E_charged_in_tRNA_Glu_GAG_elongated + 7 F_charged_in_tRNA_Phe_UUC_elongated + 16 F_charged_in_tRNA_Phe_UUU_elongated + 10 G_charged_in_tRNA_Gly_GGA_elongated + 6 G_charged_in_tRNA_Gly_GGC_elongated + 5 G_charged_in_tRNA_Gly_GGG_elongated + 10 G_charged_in_tRNA_Gly_GGU_elongated + 2 H_charged_in_tRNA_His_CAC_elongated + 6 H_charged_in_tRNA_His_CAU_elongated + 2 I_charged_in_tRNA_Ile_AUA_elongated + 7 I_charged_in_tRNA_Ile_AUC_elongated + 25 I_charged_in_tRNA_Ile_AUU_elongated + 29 K_charged_in_tRNA_Lys_AAA_elongated + 7 K_charged_in_tRNA_Lys_AAG_elongated + L_charged_in_tRNA_Leu_CUA_elongated + L_charged_in_tRNA_Leu_CUC_elongated + 4 L_charged_in_tRNA_Leu_CUG_elongated + 10 L_charged_in_tRNA_Leu_CUU_elongated + 13 L_charged_in_tRNA_Leu_UUA_elongated + 10 L_charged_in_tRNA_Leu_UUG_elongated + 11 charged_in_tRNA_Met_AUG_elongated + 4 N_charged_in_tRNA_Asn_AAC_elongated + 24 N_charged_in_tRNA_Asn_AAU_elongated + 9 P_charged_in_tRNA_Pro_CCA_elongated + P_charged_in_tRNA_Pro_CCC_elongated + 5 P_charged_in_tRNA_Pro_CCU_elongated + 8 Q_charged_in_tRNA_Gln_CAA_elongated + R_charged_in_tRNA_Arg_AGA_elongated + 2 R_charged_in_tRNA_Arg_CGA_elongated + 2 R_charged_in_tRNA_Arg_CGC_elongated + 8 R_charged_in_tRNA_Arg_CGU_elongated + S_charged_in_tRNA_Ser_AGC_elongated + 7 S_charged_in_tRNA_Ser_AGU_elongated + 8 S_charged_in_tRNA_Ser_UCA_elongated + 3 S_charged_in_tRNA_Ser_UCC_elongated + S_charged_in_tRNA_Ser_UCG_elongated + 5 S_charged_in_tRNA_Ser_UCU_elongated + 12 T_charged_in_tRNA_Thr_ACA_elongated + 8 T_charged_in_tRNA_Thr_ACC_elongated + T_charged_in_tRNA_Thr_ACG_elongated + 15 T_charged_in_tRNA_Thr_ACU_elongated + 6 V_charged_in_tRNA_Val_GUA_elongated + 7 V_charged_in_tRNA_Val_GUC_elongated + 5 V_charged_in_tRNA_Val_GUG_elongated + 11 V_charged_in_tRNA_Val_GUU_elongated + 2 W_charged_in_tRNA_Trp_UGG_elongated + 5 Y_charged_in_tRNA_Tyr_UAC_elongated + 16 Y_charged_in_tRNA_Tyr_UAU_elongated + TU1G1R_1766_llmg_1465_initiated => 448 H2O + TU1G1R_1766_llmg_1465_elongated | cytosol | - | ribosome_70S_c | -
R_translation_termination_TU1G1R_1766_llmg_1465 | H2O + GTP C10H12N5O14P3 + TU1G1R_1766_llmg_1465_elongated => H+ + Phosphate + GDP C10H12N5O11P2 + llmg_1465_nascent | cytosol | - | RFRrf_UAA_UAG_Enzyme_c | -
R_translation_elongation_TU1G1R_1778_llmg_1474 | 17 A_charged_in_tRNA_Ala_GCA_elongated + 6 A_charged_in_tRNA_Ala_GCC_elongated + 6 A_charged_in_tRNA_Ala_GCG_elongated + 14 A_charged_in_tRNA_Ala_GCU_elongated + C_charged_in_tRNA_Cys_UGU_elongated + D_charged_in_tRNA_Asp_GAC_elongated + 6 D_charged_in_tRNA_Asp_GAU_elongated + 13 E_charged_in_tRNA_Glu_GAA_elongated + E_charged_in_tRNA_Glu_GAG_elongated + 4 F_charged_in_tRNA_Phe_UUC_elongated + 27 F_charged_in_tRNA_Phe_UUU_elongated + 11 G_charged_in_tRNA_Gly_GGA_elongated + 4 G_charged_in_tRNA_Gly_GGC_elongated + 8 G_charged_in_tRNA_Gly_GGG_elongated + 23 G_charged_in_tRNA_Gly_GGU_elongated + 7 H_charged_in_tRNA_His_CAU_elongated + 3 I_charged_in_tRNA_Ile_AUA_elongated + 11 I_charged_in_tRNA_Ile_AUC_elongated + 33 I_charged_in_tRNA_Ile_AUU_elongated + 15 K_charged_in_tRNA_Lys_AAA_elongated + K_charged_in_tRNA_Lys_AAG_elongated + 4 L_charged_in_tRNA_Leu_CUA_elongated + 3 L_charged_in_tRNA_Leu_CUC_elongated + L_charged_in_tRNA_Leu_CUG_elongated + 11 L_charged_in_tRNA_Leu_CUU_elongated + 16 L_charged_in_tRNA_Leu_UUA_elongated + 16 L_charged_in_tRNA_Leu_UUG_elongated + 8 charged_in_tRNA_Met_AUG_elongated + 14 N_charged_in_tRNA_Asn_AAU_elongated + 5 P_charged_in_tRNA_Pro_CCA_elongated + P_charged_in_tRNA_Pro_CCC_elongated + 2 P_charged_in_tRNA_Pro_CCG_elongated + 3 P_charged_in_tRNA_Pro_CCU_elongated + 7 Q_charged_in_tRNA_Gln_CAA_elongated + 6 R_charged_in_tRNA_Arg_AGA_elongated + 2 R_charged_in_tRNA_Arg_CGA_elongated + 3 R_charged_in_tRNA_Arg_CGU_elongated + 6 S_charged_in_tRNA_Ser_AGU_elongated + 8 S_charged_in_tRNA_Ser_UCA_elongated + 3 S_charged_in_tRNA_Ser_UCC_elongated + S_charged_in_tRNA_Ser_UCG_elongated + 6 S_charged_in_tRNA_Ser_UCU_elongated + 4 T_charged_in_tRNA_Thr_ACA_elongated + T_charged_in_tRNA_Thr_ACC_elongated + 4 T_charged_in_tRNA_Thr_ACG_elongated + 6 T_charged_in_tRNA_Thr_ACU_elongated + 4 V_charged_in_tRNA_Val_GUA_elongated + 7 V_charged_in_tRNA_Val_GUC_elongated + 3 V_charged_in_tRNA_Val_GUG_elongated + 16 V_charged_in_tRNA_Val_GUU_elongated + 3 W_charged_in_tRNA_Trp_UGG_elongated + 2 Y_charged_in_tRNA_Tyr_UAC_elongated + 14 Y_charged_in_tRNA_Tyr_UAU_elongated + TU1G1R_1778_llmg_1474_initiated => 402 H2O + TU1G1R_1778_llmg_1474_elongated | cytosol | - | ribosome_70S_c | -
R_translation_termination_TU1G1R_1778_llmg_1474 | H2O + GTP C10H12N5O14P3 + TU1G1R_1778_llmg_1474_elongated => H+ + Phosphate + GDP C10H12N5O11P2 + llmg_1474_nascent | cytosol | - | RFRrf_UAA_UAG_Enzyme_c | -
R_translation_elongation_TU1G1R_1782_llmg_1477 | 26 A_charged_in_tRNA_Ala_GCA_elongated + 8 A_charged_in_tRNA_Ala_GCC_elongated + 5 A_charged_in_tRNA_Ala_GCG_elongated + 32 A_charged_in_tRNA_Ala_GCU_elongated + C_charged_in_tRNA_Cys_UGU_elongated + 11 D_charged_in_tRNA_Asp_GAC_elongated + 32 D_charged_in_tRNA_Asp_GAU_elongated + 62 E_charged_in_tRNA_Glu_GAA_elongated + 2 E_charged_in_tRNA_Glu_GAG_elongated + 11 F_charged_in_tRNA_Phe_UUC_elongated + 24 F_charged_in_tRNA_Phe_UUU_elongated + 7 G_charged_in_tRNA_Gly_GGA_elongated + 3 G_charged_in_tRNA_Gly_GGC_elongated + 3 G_charged_in_tRNA_Gly_GGG_elongated + 16 G_charged_in_tRNA_Gly_GGU_elongated + H_charged_in_tRNA_His_CAC_elongated + 13 H_charged_in_tRNA_His_CAU_elongated + 2 I_charged_in_tRNA_Ile_AUA_elongated + 8 I_charged_in_tRNA_Ile_AUC_elongated + 38 I_charged_in_tRNA_Ile_AUU_elongated + 41 K_charged_in_tRNA_Lys_AAA_elongated + 3 K_charged_in_tRNA_Lys_AAG_elongated + 4 L_charged_in_tRNA_Leu_CUA_elongated + L_charged_in_tRNA_Leu_CUC_elongated + L_charged_in_tRNA_Leu_CUG_elongated + 21 L_charged_in_tRNA_Leu_CUU_elongated + 20 L_charged_in_tRNA_Leu_UUA_elongated + 20 L_charged_in_tRNA_Leu_UUG_elongated + 16 charged_in_tRNA_Met_AUG_elongated + 4 N_charged_in_tRNA_Asn_AAC_elongated + 35 N_charged_in_tRNA_Asn_AAU_elongated + 11 P_charged_in_tRNA_Pro_CCA_elongated + 2 P_charged_in_tRNA_Pro_CCG_elongated + 7 P_charged_in_tRNA_Pro_CCU_elongated + 19 Q_charged_in_tRNA_Gln_CAA_elongated + 4 R_charged_in_tRNA_Arg_CGA_elongated + 3 R_charged_in_tRNA_Arg_CGC_elongated + R_charged_in_tRNA_Arg_CGG_elongated + 18 R_charged_in_tRNA_Arg_CGU_elongated + 3 S_charged_in_tRNA_Ser_AGC_elongated + S_charged_in_tRNA_Ser_AGU_elongated + 22 S_charged_in_tRNA_Ser_UCA_elongated + S_charged_in_tRNA_Ser_UCG_elongated + 11 S_charged_in_tRNA_Ser_UCU_elongated + 11 T_charged_in_tRNA_Thr_ACA_elongated + 3 T_charged_in_tRNA_Thr_ACC_elongated + 8 T_charged_in_tRNA_Thr_ACU_elongated + 8 V_charged_in_tRNA_Val_GUA_elongated + 4 V_charged_in_tRNA_Val_GUC_elongated + 8 V_charged_in_tRNA_Val_GUG_elongated + 32 V_charged_in_tRNA_Val_GUU_elongated + 7 W_charged_in_tRNA_Trp_UGG_elongated + 3 Y_charged_in_tRNA_Tyr_UAC_elongated + 14 Y_charged_in_tRNA_Tyr_UAU_elongated + TU1G1R_1782_llmg_1477_initiated => 672 H2O + TU1G1R_1782_llmg_1477_elongated | cytosol | - | ribosome_70S_c | -
R_translation_termination_TU1G1R_1782_llmg_1477 | H2O + GTP C10H12N5O14P3 + TU1G1R_1782_llmg_1477_elongated => H+ + Phosphate + GDP C10H12N5O11P2 + llmg_1477_nascent | cytosol | - | RFRrf_UAA_UAG_Enzyme_c | -
R_translation_elongation_TU1G1R_1782_llmg_1478 | 8 A_charged_in_tRNA_Ala_GCA_elongated + 4 A_charged_in_tRNA_Ala_GCC_elongated + 4 A_charged_in_tRNA_Ala_GCG_elongated + 8 A_charged_in_tRNA_Ala_GCU_elongated + 2 C_charged_in_tRNA_Cys_UGU_elongated + 2 D_charged_in_tRNA_Asp_GAC_elongated + 14 D_charged_in_tRNA_Asp_GAU_elongated + 27 E_charged_in_tRNA_Glu_GAA_elongated + 3 E_charged_in_tRNA_Glu_GAG_elongated + 9 F_charged_in_tRNA_Phe_UUC_elongated + 6 F_charged_in_tRNA_Phe_UUU_elongated + 9 G_charged_in_tRNA_Gly_GGA_elongated + 3 G_charged_in_tRNA_Gly_GGC_elongated + G_charged_in_tRNA_Gly_GGG_elongated + 14 G_charged_in_tRNA_Gly_GGU_elongated + 2 H_charged_in_tRNA_His_CAC_elongated + 5 H_charged_in_tRNA_His_CAU_elongated + 4 I_charged_in_tRNA_Ile_AUC_elongated + 11 I_charged_in_tRNA_Ile_AUU_elongated + 20 K_charged_in_tRNA_Lys_AAA_elongated + K_charged_in_tRNA_Lys_AAG_elongated + L_charged_in_tRNA_Leu_CUA_elongated + L_charged_in_tRNA_Leu_CUC_elongated + L_charged_in_tRNA_Leu_CUG_elongated + 12 L_charged_in_tRNA_Leu_CUU_elongated + 6 L_charged_in_tRNA_Leu_UUA_elongated + 9 L_charged_in_tRNA_Leu_UUG_elongated + 5 charged_in_tRNA_Met_AUG_elongated + 4 N_charged_in_tRNA_Asn_AAC_elongated + 8 N_charged_in_tRNA_Asn_AAU_elongated + 6 P_charged_in_tRNA_Pro_CCA_elongated + P_charged_in_tRNA_Pro_CCG_elongated + 5 P_charged_in_tRNA_Pro_CCU_elongated + 15 Q_charged_in_tRNA_Gln_CAA_elongated + 2 Q_charged_in_tRNA_Gln_CAG_elongated + 2 R_charged_in_tRNA_Arg_CGA_elongated + 2 R_charged_in_tRNA_Arg_CGC_elongated + 10 R_charged_in_tRNA_Arg_CGU_elongated + 2 S_charged_in_tRNA_Ser_AGU_elongated + 7 S_charged_in_tRNA_Ser_UCA_elongated + 6 S_charged_in_tRNA_Ser_UCU_elongated + 5 T_charged_in_tRNA_Thr_ACA_elongated + 2 T_charged_in_tRNA_Thr_ACC_elongated + 2 T_charged_in_tRNA_Thr_ACG_elongated + 4 T_charged_in_tRNA_Thr_ACU_elongated + 7 V_charged_in_tRNA_Val_GUA_elongated + V_charged_in_tRNA_Val_GUC_elongated + 3 V_charged_in_tRNA_Val_GUG_elongated + 8 V_charged_in_tRNA_Val_GUU_elongated + 6 W_charged_in_tRNA_Trp_UGG_elongated + 4 Y_charged_in_tRNA_Tyr_UAC_elongated + 12 Y_charged_in_tRNA_Tyr_UAU_elongated + TU1G1R_1782_llmg_1478_initiated => 316 H2O + TU1G1R_1782_llmg_1478_elongated | cytosol | - | ribosome_70S_c | -
R_translation_termination_TU1G1R_1782_llmg_1478 | H2O + GTP C10H12N5O14P3 + TU1G1R_1782_llmg_1478_elongated => H+ + Phosphate + GDP C10H12N5O11P2 + llmg_1478_nascent | cytosol | - | RFRrf_UAA_UAG_Enzyme_c | -